Nitrogen metabolism in Acinetobacter calcoaceticus subsp anitratus XM1570
Subsystem of AGORA2 Acinetobacter calcoaceticus subsp anitratus XM1570, a genome-scale metabolic model of Acinetobacter calcoaceticus subsp anitratus XM1570, version 2.01. It holds 8 reactions and 7 genes.

reaction | equation | compartment | EC | gene rule | PMID
N-(Carboxyaminomethyl)urea aminohydrolase | 2 proton + N-(Carboxyaminomethyl)urea <-> Carbon dioxide + N-(Aminomethyl)urea | cytosol | - | B855_RS13550 or WP_017481824.1 | -
N-(Aminomethyl)urea aminohydrolase | Water + N-(Aminomethyl)urea <-> N-(Hydroxymethyl)urea + Ammonium | cytosol | - | WP_017481824.1 or B855_RS13550 | -
carbamate hydro-lyase | Cyanate + Water -> Carbamate | cytosol | 4.2.1.104 | WP_017480642.1 or B855_RS02220 | -
carbamate hydro-lyase | Carbamate + 2 proton <-> Carbon dioxide + Ammonium | cytosol | 4.2.1.104 | B855_RS02220 or WP_017480642.1 | -
Cyanate C-N-lyase | Cyanate + proton + Bicarbonate <-> Carbamate + Carbon dioxide | cytosol | - | B855_RS02220 or WP_017480642.1 | -
nitrate reductase NADH | proton + Nicotinamide adenine dinucleotide - reduced + Nitrate -> Water + Nicotinamide adenine dinucleotide + Nitrite | cytosol | 1.7.1.1 | 1235833.3.788_34.peg | -
nitrate reductase NADPH | proton + Nicotinamide adenine dinucleotide phosphate - reduced + Nitrate -> Water + Nicotinamide adenine dinucleotide phosphate + Nitrite | cytosol | 1.7.1.3 | 1235833.3.788_34.peg | -
Ureidoglycolate hydrolase | Water + 2 proton + (-)-Ureidoglycolate -> Carbon dioxide + glyoxylate + 2 Ammonium | cytosol | 3.5.3.19 | WP_017481825.1 or B855_RS13555 | -

Genes: WP_017481824.1, B855_RS13550, WP_017480642.1, B855_RS02220, 1235833.3.788_34.peg, WP_017481825.1, B855_RS13555